1624.699 (emmamglass/ProbioticsAndWomensHealth): Citrate cycle (TCA cycle)
Organism: Ligilactobacillus salivarius
3 reactions and 5 genes.
The model file names no subsystems; reactions are grouped by the subsystem or pathway that their identifiers have in BiGG, VMH, KEGG or MetaCyc, so a group may be only a fragment of its pathway.
Gene identifiers with a prefix, such as bbay:A4V04_01560, appear to be sequence matches in KEGG and can belong to other species.

reaction | equation | compartment | EC | gene rule | PMID
rxn30643_c: Complex_II | Succinate + Q ⇌ Fumarate + QH2 | cytosol | 1.3.5.1 | bbay:A4V04_01560 or lsj:LSJ_1316c or lpd:AYR62_15150 | -
rxn33856_c: Fumarate Hydratase | L-Malate ⇌ H2O + Fumarate | cytosol | 4.2.1.2 | lsl:LSL_1327 | -
rxn28116_c: Pyruvic Carboxylase | ATP + Pyruvate + H2CO3 → Oxaloacetate + ADP + Phosphate + H+ | cytosol | 6.4.1.1 | lsl:LSL_0658 | -